Cardiolipin Biosynthesis CL(i-15:0/i-17:0/i-21:0/25:0) (SMP0574155)

Organism: Bos taurus
Category: Metabolite Pathway / Metabolic
Propagated by homology from SMP0459708

Description
Cardiolipin (CL) is an important component of the inner mitochondrial membrane where it constitutes about 20% of the total lipid composition. It is essential for the optimal function of numerous enzymes that are involved in mitochondrial energy metabolism (Wikipedia). Cardiolipin biosynthesis occurs mainly in the mitochondria, but there also exists an alternative synthesis route for CDP-diacylglycerol that takes place in the endoplasmic reticulum. This second route may supplement this pathway. All membrane-localized enzymes are coloured dark green in the image. First, dihydroxyacetone phosphate (or glycerone phosphate) from glycolysis is used by the cytosolic enzyme glycerol-3-phosphate dehydrogenase [NAD(+)] to synthesize sn-glycerol 3-phosphate. Second, the mitochondrial outer membrane enzyme glycerol-3-phosphate acyltransferase esterifies an acyl-group to the sn-1 position of sn-glycerol 3-phosphate to form 1-acyl-sn-glycerol 3-phosphate (lysophosphatidic acid or LPA). Third, the enzyme 1-acyl-sn-glycerol-3-phosphate acyltransferase converts LPA into phosphatidic acid (PA or 1,2-diacyl-sn-glycerol 3-phosphate) by esterifying an acyl-group to the sn-2 position of the glycerol backbone. PA is then transferred to the inner mitochondrial membrane to continue cardiolipin synthesis. Fourth, magnesium-dependent phosphatidate cytidylyltransferase catalyzes the conversion of PA into CDP-diacylglycerol. Fifth, CDP-diacylglycerol--glycerol-3-phosphate 3-phosphatidyltransferase synthesizes phosphatidylglycerophosphate (PGP). Sixth, phosphatidylglycerophosphatase and protein-tyrosine phosphatase dephosphorylates PGP to form phosphatidylglycerol (PG). Last, cardiolipin synthase catalyzes the synthesis of cardiolipin by transferring a phosphatidyl group from a second CDP-diacylglycerol to PG. It requires a divalent metal cation cofactor.

References
PMID 16305752, PMID 16276094, PMID 19393038